556258.0 (lanl/friendlyNets): L-methionine biosynthesis I
Organism: Bacteroides sp. D1
3 reactions.
The model file names no subsystems; reactions are grouped by the subsystem or pathway that their identifiers have in BiGG, VMH, KEGG or MetaCyc, so a group may be only a fragment of its pathway.

reaction | equation | compartment | EC | gene rule | PMID
rxn42332_c0 | (2R)-2-azaniumyl-4-{[(2R)-2-azaniumyl-2-carboxylatoethyl]sulfanyl}butanoate -> Homocysteine + Dehydroalanine | cytosol | - | - | -
rxn41492_c0 | Dehydroalanine -> 2-iminiopropanoate | cytosol | - | - | -
rxn44493_c0 | H2O + 2-iminiopropanoate -> NH3 + Pyruvate | cytosol | - | - | -